iJN678_acetate (SBGlab/PROMICON): Lipopolysaccharide Biosynthesis / Recycling
Organism: an organism or community that the file does not name
5 reactions and 5 genes.
The model file names no subsystems; reactions are grouped by the subsystem or pathway that their identifiers have in BiGG, VMH, KEGG or MetaCyc, so a group may be only a fragment of its pathway.

reaction | equation | compartment | EC | gene rule | PMID
UDP-N-acetylglucosamine acyltransferase | (R)-3-Hydroxytetradecanoyl-[acyl-carrier protein] + UDP-N-acetyl-D-glucosamine <=> Acyl carrier protein + UDP-3-O-(3-hydroxytetradecanoyl)-N-acetylglucosamine | cytosol | 2.3.1.129 | SGL_RS14465 | -
UDP-3-O-acetylglucosamine deacetylase | H2O + UDP-3-O-(3-hydroxytetradecanoyl)-N-acetylglucosamine => Acetate + UDP-3-O-(3-hydroxytetradecanoyl)-D-glucosamine | cytosol | 3.5.1.108 | SGL_RS04100 | -
UDP-3-O-(3-hydroxymyristoyl)glucosamine acyltransferase | (R)-3-Hydroxytetradecanoyl-[acyl-carrier protein] + UDP-3-O-(3-hydroxytetradecanoyl)-D-glucosamine => H+ + Acyl carrier protein + UDP-2,3-bis(3-hydroxytetradecanoyl)glucosamine | cytosol | 2.3.1.191 | SGL_RS13060 | -
Lipid A disaccaride synthase | 2,3-Bis(3-hydroxytetradecanoyl)-beta-D-glucosaminyl 1-phosphate + UDP-2,3-bis(3-hydroxytetradecanoyl)glucosamine => H+ + UDP + Lipid A Disaccharide | cytosol | 2.4.1.182 | SGL_RS13445 and SGL_RS11120 | -
UDP-sugar hydrolase | H2O + UDP-2,3-bis(3-hydroxytetradecanoyl)glucosamine => 2 H+ + UMP + 2,3-Bis(3-hydroxytetradecanoyl)-beta-D-glucosaminyl 1-phosphate | cytosol | 3.6.1.54 | - | -

Genes: SGL_RS13445, SGL_RS11120, SGL_RS13060, SGL_RS14465, SGL_RS04100